Fatty acid elongation in an organism or community that the file does not name
Subsystem of rc_C_griseus (natJimenez/eukaryo_methods), a genome-scale metabolic model of an organism or community that the file does not name. It holds 30 reactions and 30 genes.
The model file names no subsystems; reactions are grouped by the subsystem or pathway that their identifiers have in BiGG, VMH, KEGG or MetaCyc, so a group may be only a fragment of its pathway.

1. enoyl-CoA hydratase;Enoyl-CoA hydratase, mitochondrial;(3S)-3-hydroxyacyl-CoA hydro-lyase;2-enoyl-CoA hydratase (ENOYL_COA_HYDRAT_RXN), EC 4.2.1.17
   TRANS-D2-ENOYL-COA + H2O -> L-3-HYDROXYACYL-COA  (system)
   Genes: EGV95900.1 or EGW10076.1

2. (S)-3-hydroxyacyl-CoA:NAD+ oxidoreductase;3S-hydroxyacyl-CoA dehydrogenase;Hydroxyacyl-coenzyme A dehydrogenase, mitochondrial;3-hydroxyacyl-CoA dehydrogenase;3-hydroxyacyl-CoA dehydrogenase type-2 (OHACYL_COA_DEHYDROG_RXN), EC 1.1.1.35
   L-3-HYDROXYACYL-COA + NAD+ -> 3-KETOACYL-COA + NADH + H+  (system)
   Genes: EGV91467.1 or EGV95900.1 or EGW02330.1 or EGW07349.1

3. palmitoyl-CoA hydrolase;Acyl-coenzyme A thioesterase 8;acyl-coenzyme A thioester hydrolase;Cytosolic acyl coenzyme A thioester hydrolase-like;palmitoyl-CoA thioesterase (PALMITOYL_COA_HYDROLASE_RXN), EC 3.1.2.2
   palmitoyl-CoA + H2O -> coenzyme A + palmitate + H+  (system)
   Genes: EGV97691.1 or EGV98313.1 or EGW01631.1 or EGW01632.1 or EGW01634.1 or EGW01635.1 or EGW01636.1 or EGW01637.1 or EGW10852.1

4. decanoyl-CoA C-acyltransferase (RXN_MNXM736417), EC 2.3.1.16
   coenzyme A + 3-oxododecanoyl-CoA -> acetyl-CoA + decanoyl-CoA  (system)
   Genes: EGW05870.1 or EGW00828.1 or EGW00823.1 or EGV95843.1
   Evidence: PMID 1550553

5. 3-oxohexanoyl-CoA thiolase (RXN_MNXM729846~), EC 2.3.1.16
   acetyl-CoA + butanoyl-CoA <-> coenzyme A + 3-oxohexanoyl-CoA  (system)
   Genes: EGW14186.1 or EGW05732.1 or EGW05870.1 or EGW00828.1 or EGW00823.1 or EGV95843.1
   Evidence: PMID 21707101

6. 3-hydroxyhexanoyl-CoA dehydrogenase (RXN_12570), EC 1.1.1.35
   NAD+ + (S)-3-hydroxyhexanoyl-CoA <-> 3-oxohexanoyl-CoA + NADH + H+  (system)
   Genes: EGW07349.1 or EGV95842.1 or EGV95900.1 or EGV91467.1
   Evidence: PMID 21707101

7. trans-Dec-2-enoyl-CoA reductase (MNXR148962), EC 1.3.1.8, 1.3.1.38
   decanoyl-CoA + NADP+ <-> NADPH + H+ + (2E)-dec-2-enoyl-CoA  (system)
   Genes: EGW01147.1

8. trans-Delta2-decenoyl-CoA hydratase (RXN_MNXM732417), EC 4.2.1.17
   (2E)-dec-2-enoyl-CoA + H2O -> (S)-3-hydroxydecanoyl-CoA  (system)
   Genes: EGV95842.1 or EGV95900.1 or EGW10076.1
   Evidence: PMID 5808333, 13499425

9. (S)-3-hydroxydecanoyl-CoA dehydrogenase (RXN_12490), EC 1.1.1.35
   (S)-3-hydroxydecanoyl-CoA + NAD+ -> 3-oxodecanoyl-CoA + NADH + H+  (system)
   Genes: EGW07349.1 or EGV95842.1 or EGV95900.1 or EGV91467.1
   Evidence: PMID 9003397

10. acetyl-CoA C-octanoyltransferase (RXN_MNXM1620), EC 2.3.1.16
   coenzyme A + 3-oxodecanoyl-CoA -> acetyl-CoA + octanoyl-CoA  (system)
   Genes: EGW05870.1 or EGW00828.1 or EGW00823.1 or EGV95843.1

11. trans-Oct-2-enoyl-CoA reductase (MNXR192338), EC 1.3.1.8, 1.3.1.38
   octanoyl-CoA + NADP+ <-> (2E)-oct-2-enoyl-CoA + NADPH + H+  (system)
   Genes: EGW01147.1

12. (S)-Hydroxyoctanoyl-CoA hydro-lyase (MNXR97888), EC 4.2.1.17, 4.2.1.74
   (S)-3-Hydroxyoctanoyl-CoA <-> (2E)-oct-2-enoyl-CoA + H2O  (system)
   Genes: EGV95842.1 or EGV95900.1 or EGW10076.1

13. RXN-14275 (RXN_MNXM1231)
   (R)-3-hydroxyoctanoyl-CoA + NAD+ -> 3-oxooctanoyl-CoA + NADH + H+  (system)
   Genes: EGW07349.1 or EGV95842.1 or EGV95900.1 or EGV91467.1
   Evidence: PMID 8687463

14. hexanoyl-CoA C-acyltransferase (RXN_14277), EC 2.3.1.16
   coenzyme A + 3-oxooctanoyl-CoA -> acetyl-CoA + hexanoyl-CoA  (system)
   Genes: EGW05870.1 or EGW00828.1 or EGW00823.1 or EGV95843.1
   Evidence: PMID 1550553

15. trans-Hex-2-enoyl-CoA reductase (MNXR149721), EC 1.3.1.8, 1.3.1.38
   trans-hex-2-enoyl-CoA + NADPH + H+ <-> hexanoyl-CoA + NADP+  (system)
   Genes: EGW01147.1

16. RXN-12567 (RXN_12567), EC 4.2.1.17
   trans-hex-2-enoyl-CoA + H2O -> (S)-3-hydroxyhexanoyl-CoA  (system)
   Genes: EGV95842.1 or EGV95900.1 or EGW10076.1
   Evidence: PMID 21707101

17. trans-2-enoyl-CoA reductase (TRANSENOYLCOARED_RXN), EC 1.3.1.38
   NADPH + H+ + TRANS-D2-ENOYL-COA -> NADP+ + Saturated-Fatty-Acyl-CoA  (system)
   Genes: EGW01147.1

18. hexadecanoyl-CoA:NADP+ trans-2-oxidoreductase; (MNXR95375), EC 1.3.1.8, 1.3.1.38
   NADP+ + palmitoyl-CoA <-> (2E)-hexadecenoyl-CoA + NADPH + H+  (system)
   Genes: EGW01147.1

19. (E)-hexadec-2-enoyl-CoA hydratase (RXN_MNXM2121), EC 4.2.1.17
   (2E)-hexadecenoyl-CoA + H2O -> (S)-3-hydroxyhexadecanoyl-CoA  (system)
   Genes: EGV95842.1 or EGV95900.1 or EGW10076.1
   Evidence: PMID 4828315

20. (S)-3-hydroxypalmitoyl-CoA oxidoreductase (RXN_14271), EC 1.1.1.211
   (S)-3-hydroxyhexadecanoyl-CoA + NAD+ <-> 3-oxopalmitoyl-CoA + NADH + H+  (system)
   Genes: EGW07349.1 or EGV95842.1 or EGV95900.1 or EGV91467.1
   Evidence: PMID 1550553

21. 2.3.1.155-RXN (2.3.1.155_RXN)
   3-oxopalmitoyl-CoA + coenzyme A -> acetyl-CoA + myristoyl-CoA  (system)
   Genes: EGW05870.1 or EGW00828.1 or EGW00823.1 or EGV95843.1

22. trans-Tetradec-2-enoyl-CoA reductase (MNXR95374), EC 1.3.1.8, 1.3.1.38
   NADP+ + myristoyl-CoA <-> (2E)-tetradec-2-enoyl-CoA + NADPH + H+  (system)
   Genes: EGW01147.1

23. trans-tetradec-2-enoyl-CoA hydratase (RXN_14273), EC 4.2.1.17
   (2E)-tetradec-2-enoyl-CoA + H2O -> (S)-3-hydroxytetradecanoyl-CoA  (system)
   Genes: EGV95842.1 or EGV95900.1 or EGW10076.1
   Evidence: PMID 1550553

24. RXN-12507 (RXN_12507)
   (S)-3-hydroxytetradecanoyl-CoA + NAD+ -> 3-oxomyristoyl-CoA + NADH + H+  (system)
   Genes: EGW07349.1 or EGV95842.1 or EGV95900.1 or EGV91467.1
   Evidence: PMID 1550553

25. lauroyl-CoA acetyl-CoA acyltransferase (RXN_MNXM738388), EC 2.3.1.16
   coenzyme A + 3-oxomyristoyl-CoA -> acetyl-CoA + lauroyl-CoA  (system)
   Genes: EGW05870.1 or EGW00828.1 or EGW00823.1 or EGV95843.1
   Evidence: PMID 1550553

26. trans-Dodec-2-enoyl-CoA reductase (MNXR190551), EC 1.3.1.8, 1.3.1.38
   lauroyl-CoA + NADP+ <-> (2E)-dodec-2-enoyl-CoA + NADPH + H+  (system)
   Genes: EGW01147.1

27. (S)-3-Hydroxydodecanoyl-CoA hydro-lyase (MNXR97890), EC 4.2.1.17, 4.2.1.74
   (S)-3-hydroxydodecanoyl-CoA <-> (2E)-dodec-2-enoyl-CoA + H2O  (system)
   Genes: EGV95842.1 or EGV95900.1 or EGW10076.1

28. acyl-CoA:malonyl-CoA C-acyltransferase (decarboxylating) (MNXR112843), EC 2.3.1.199
   Acyl-CoA + malonyl-CoA <-> 3-Oxoacyl-CoA + CO2 + coenzyme A  (system)
   Genes: EGV98249.1 or EGW07637.1 or EGW05073.1 or EGV95048.1 or EGV92053.1 or EGW08122.1

29. very-long-chain acyl-CoA:NADP+ oxidoreductase (MNXR112872), EC 1.3.1.93
   trans-2,3-Dehydroacyl-CoA + NADPH + H+ <-> Long-chain acyl-CoA + NADP+  (system)
   Genes: EGW00658.1

30. long-chain fatty-acyl-CoA hydrolase (MNXR112873), EC 3.1.2.2
   Long-chain acyl-CoA + H2O <-> Long-chain fatty acid + coenzyme A  (system)
   Genes: EGW01636.1 or EGW01634.1 or EGW01631.1 or EGW01637.1 or EGW01632.1 or EGW01635.1 or EGW10753.1 or EGW10852.1

Genes: EGV91467.1, EGV95900.1, EGW02330.1, EGW07349.1, EGW10076.1, EGV97691.1, EGV98313.1, EGW01631.1, EGW01632.1, EGW01634.1, EGW01635.1, EGW01636.1, EGW01637.1, EGW10852.1, EGW14186.1, EGW05732.1, EGW05870.1, EGW00828.1, EGW00823.1, EGV95843.1, EGV95842.1, EGW01147.1, EGV98249.1, EGW07637.1, EGW05073.1, EGV95048.1, EGV92053.1, EGW08122.1, EGW00658.1, EGW10753.1